One subsystem of Lachnobacterium_bovis_NK4B19_[LacbovNK4B19_FD]-draft (thh32/MiMiC2), a genome-scale metabolic model of Lachnobacterium bovis NK4B19: 5 reactions and 2 genes.

- H2O + H+ + Adenosine -> NH3 + Inosine in the cytosol. Adenosine aminohydrolase (EC 3.5.4.4), encoded by scaffold00020_38572_39804.
- Phosphate + Deoxyguanosine <-> deoxyribose-1-phosphate + Guanine in the cytosol. Deoxyguanosine:orthophosphate ribosyltransferase (EC 2.4.2.2, 2.4.2.4), encoded by scaffold00002_75116_73878.
- Phosphate + Deoxyuridine <-> Uracil + deoxyribose-1-phosphate in the cytosol. deoxyuridine:orthophosphate 2-deoxy-D-ribosyltransferase (EC 2.4.2.2, 2.4.2.4), encoded by scaffold00002_75116_73878.
- Phosphate + Deoxyinosine <-> HYXN + deoxyribose-1-phosphate in the cytosol. Deoxyinosine:orthophosphate ribosyltransferase (EC 2.4.2.2, 2.4.2.4), encoded by scaffold00002_75116_73878.
- H2O + H+ + Deoxyadenosine -> NH3 + Deoxyinosine in the cytosol. Deoxyadenosine aminohydrolase (EC 3.5.4.4), encoded by scaffold00020_38572_39804.

Genes: scaffold00020_38572_39804, scaffold00002_75116_73878

Subsystem: adenine and adenosine salvage III